NP_bin_29_pep (JianfengLiu1/Biohydrogen_GEMs_iMeta): Membrane Lipid Metabolism
Organism: an organism or community that the file does not name
28 reactions and 7 genes.
The model file names no subsystems; reactions are grouped by the subsystem or pathway that their identifiers have in BiGG, VMH, KEGG or MetaCyc, so a group may be only a fragment of its pathway.

1. 3-cis-2-trans-enoyl-CoA isomerase, EC 5.3.3.8
   Hexadecenoyl-CoA (n-C16:1CoA) <=> Trans-Hexadec-2-enoyl-CoA  (cytosol)
   Genes: NP_bin_29_GM001377
   MetaNetX MNXR96941

2. Acyl-CoA dehydrogenase (hexadecanoyl-CoA), EC 1.3.3.6, 1.3.8.7, 1.3.8.8, 1.3.8.9, 1.3.99.-, 1.3.99.3
   Flavin adenine dinucleotide oxidized + Palmitoyl-CoA (n-C16:0CoA) <=> Flavin adenine dinucleotide reduced + Trans-Hexadec-2-enoyl-CoA  (cytosol)
   Rhea 30747, 30748; KEGG R01279; MetaNetX MNXR95301

3. 3-hydroxyacyl-CoA dehydratase (3-hydroxyhexadecanoyl-CoA), EC 4.2.1.17, 4.2.1.74
   (S)-3-Hydroxyhexadecanoyl-CoA <=> H2O + Trans-Hexadec-2-enoyl-CoA  (cytosol)
   Genes: NP_bin_29_GM001377
   Rhea 31163, 31164; KEGG R04738; MetaNetX MNXR97892

4. 3-cis-2-trans-enoyl-CoA isomerase, EC 5.3.3.8
   Octadecenoyl-CoA (n-C18:1CoA) <=> Trans-Octadec-2-enoyl-CoA  (cytosol)
   Genes: NP_bin_29_GM001377
   MetaNetX MNXR96942

5. 3-hydroxyacyl-CoA dehydratase (3-hydroxyoctadecanoyl-CoA), EC 4.2.1.134, 4.2.1.17
   (S)-3-Hydroxyoctadecanoyl-CoA <=> H2O + Trans-Octadec-2-enoyl-CoA  (cytosol)
   Genes: NP_bin_29_GM001377
   MetaNetX MNXR97893

6. 3-hydroxyacyl-CoA dehydrogenase (3-oxohexanoyl-CoA), EC 1.1.1.211, 1.1.1.35
   3-Oxohexanoyl-CoA + H+ + Nicotinamide adenine dinucleotide - reduced <=> (S)-3-Hydroxyhexanoyl-CoA + Nicotinamide adenine dinucleotide  (cytosol)
   Genes: NP_bin_29_GM001376
   Rhea 31143, 31144; KEGG R04748; MetaNetX MNXR100543

7. 3-hydroxyacyl-CoA dehydratase (3-hydroxyhexanoyl-CoA), EC 4.2.1.17, 4.2.1.74
   (S)-3-Hydroxyhexanoyl-CoA <=> H2O + Trans-Hex-2-enoyl-CoA  (cytosol)
   Genes: NP_bin_29_GM001377
   Rhea 30547, 30548; KEGG R04749; MetaNetX MNXR97886

8. 3-hydroxyacyl-CoA dehydrogenase (3-oxooctanoyl-CoA), EC 1.1.1.211, 1.1.1.35
   3-Oxooctanoyl-CoA + H+ + Nicotinamide adenine dinucleotide - reduced <=> (S)-3-Hydroxyoctanoyl-CoA + Nicotinamide adenine dinucleotide  (cytosol)
   Genes: NP_bin_29_GM001376
   Rhea 31195, 31196; KEGG R04745; MetaNetX MNXR100544

9. 3-hydroxyacyl-CoA dehydratase (3-hydroxyoctanoyl-CoA), EC 4.2.1.17, 4.2.1.74
   (S)-3-Hydroxyoctanoyl-CoA <=> H2O + Trans-Oct-2-enoyl-CoA  (cytosol)
   Genes: NP_bin_29_GM001377
   Rhea 31199, 31200; KEGG R04746; MetaNetX MNXR97888

10. 3-hydroxyacyl-CoA dehydrogenase (3-oxodecanoyl-CoA), EC 1.1.1.211, 1.1.1.35
   3-Oxodecanoyl-CoA + H+ + Nicotinamide adenine dinucleotide - reduced <=> (S)-3-Hydroxydecanoyl-CoA + Nicotinamide adenine dinucleotide  (cytosol)
   Genes: NP_bin_29_GM001376
   Rhea 31187, 31188; KEGG R04743; MetaNetX MNXR100545

11. 3-hydroxyacyl-CoA dehydratase (3-hydroxydecanoyl-CoA), EC 4.2.1.17, 4.2.1.74
   (S)-3-Hydroxydecanoyl-CoA <=> Trans-Dec-2-enoyl-CoA + H2O  (cytosol)
   Genes: NP_bin_29_GM001377
   Rhea 31191, 31192; KEGG R04744; MetaNetX MNXR97889

12. 3-hydroxyacyl-CoA dehydrogenase (3-oxododecanoyl-CoA), EC 1.1.1.211, 1.1.1.35
   3-Oxododecanoyl-CoA + H+ + Nicotinamide adenine dinucleotide - reduced <=> (S)-3-Hydroxydodecanoyl-CoA + Nicotinamide adenine dinucleotide  (cytosol)
   Genes: NP_bin_29_GM001376
   Rhea 31179, 31180; KEGG R04741; MetaNetX MNXR100546

13. 3-hydroxyacyl-CoA dehydratase (3-hydroxydodecanoyl-CoA), EC 4.2.1.17, 4.2.1.74
   (S)-3-Hydroxydodecanoyl-CoA <=> Trans-Dodec-2-enoyl-CoA + H2O  (cytosol)
   Genes: NP_bin_29_GM001377
   Rhea 31075, 31076; KEGG R04170; MetaNetX MNXR97890

14. 3-hydroxyacyl-CoA dehydrogenase (3-oxotetradecanoyl-CoA), EC 1.1.1.211, 1.1.1.35
   3-Oxotetradecanoyl-CoA + H+ + Nicotinamide adenine dinucleotide - reduced <=> (S)-3-Hydroxytetradecanoyl-CoA + Nicotinamide adenine dinucleotide  (cytosol)
   Genes: NP_bin_29_GM001376
   Rhea 31167, 31168; KEGG R04739; MetaNetX MNXR100547

15. 3-hydroxyacyl-CoA dehydratase (3-hydroxytetradecanoyl-CoA), EC 4.2.1.17, 4.2.1.74
   (S)-3-Hydroxytetradecanoyl-CoA <=> H2O + Trans-Tetradec-2-enoyl-CoA  (cytosol)
   Genes: NP_bin_29_GM001377
   Rhea 31171, 31172; KEGG R04740; MetaNetX MNXR97891

16. Acetyl-CoA C-acetyltransferase, EC 2.3.1.9
   2 Acetyl-CoA <=> Acetoacetyl-CoA + Coenzyme A  (cytosol)
   Genes: NP_bin_29_GM001375
   Rhea 21036, 21037; KEGG R00238; MetaNetX MNXR95194

17. 3-hydroxyacyl-CoA dehydrogenase (acetoacetyl-CoA), EC 1.1.1.35
   Acetoacetyl-CoA + H+ + Nicotinamide adenine dinucleotide - reduced <=> (S)-3-Hydroxybutanoyl-CoA + Nicotinamide adenine dinucleotide  (cytosol)
   Genes: NP_bin_29_GM001376
   Rhea 30799, 30800; KEGG R01975; MetaNetX MNXR100541

18. 3-hydroxyacyl-CoA dehydratase (3-hydroxybutanoyl-CoA), EC 4.2.1.150, 4.2.1.17, 4.2.1.55
   (S)-3-Hydroxybutanoyl-CoA <=> Crotonoyl-CoA + H2O  (cytosol)
   Genes: NP_bin_29_GM001377
   Rhea 26558, 26559; KEGG R03026; MetaNetX MNXR97883

19. 3-hydroxyacyl-CoA dehydrogenase (acetoacetyl-CoA), EC 1.1.1.35
   (S)-3-Hydroxybutanoyl-CoA + Nicotinamide adenine dinucleotide => Acetoacetyl-CoA + H+ + Nicotinamide adenine dinucleotide - reduced  (cytosol)
   Genes: NP_bin_29_GM001376
   Rhea 30799, 30800; KEGG R01975; MetaNetX MNXR100541

20. Acetyl-CoA acyltransferase (hexadecanoyl-CoA), (r)
   3-Oxooctadecanoyl-CoA + Coenzyme A <=> Acetyl-CoA + Palmitoyl-CoA (n-C16:0CoA)  (cytosol)
   Rhea 35279, 35280; MetaNetX MNXR95204

21. Acetyl-CoA carboxylase, EC 6.4.1.2
   Acetyl-CoA + ATP + Bicarbonate => ADP + H+ + Malonyl CoA + Phosphate  (cytosol)
   Genes: NP_bin_29_GM001505 or (NP_bin_29_GM000779 and NP_bin_29_GM001505) or (NP_bin_29_GM000778 and NP_bin_29_GM000779 and NP_bin_29_GM001505) or (NP_bin_29_GM000498 and NP_bin_29_GM000778 and NP_bin_29_GM000779 and NP_bin_29_GM001505)
   Rhea 11308, 11309; KEGG R00742; MetaNetX MNXR95219

22. Acetyl-CoA C-acyltransferase (3-oxovaleryl-CoA)
   Acetyl-CoA + Propanoyl-CoA <=> 3-Ocopentanoyl-CoA + Coenzyme A  (cytosol)
   MetaNetX MNXR105195

23. 3-hydroxyacyl-CoA dehydrogenase (3-hydroxyacyl-CoA dehydrogenase (3-oxovaleryl-CoA))
   3-Ocopentanoyl-CoA + H+ + Nicotinamide adenine dinucleotide - reduced <=> 3-Hydroxypentoyl-CoA + Nicotinamide adenine dinucleotide  (cytosol)
   Genes: NP_bin_29_GM001376
   MetaNetX MNXR100745

24. 3-hydroxyacyl-CoA dehydratase (3-hydroxypentanoyl-CoA)
   3-Hydroxypentoyl-CoA <=> H2O + Pent-2-enoyl-CoA  (cytosol)
   Genes: NP_bin_29_GM001377
   MetaNetX MNXR105198

25. 3-hydroxyacyl-CoA dehydrogenase (3-oxohexadecanoyl-CoA), EC 1.1.1.211, 1.1.1.35
   3-Oxohexadecanoyl-CoA + H+ + Nicotinamide adenine dinucleotide - reduced <=> (S)-3-Hydroxyhexadecanoyl-CoA + Nicotinamide adenine dinucleotide  (cytosol)
   Genes: NP_bin_29_GM001376
   Rhea 31159, 31160; KEGG R04737; MetaNetX MNXR100548

26. 3-hydroxyacyl-CoA dehydrogenase (3-oxohexadecanoyl-CoA), EC 1.1.1.211, 1.1.1.35
   (S)-3-Hydroxyhexadecanoyl-CoA + Nicotinamide adenine dinucleotide => 3-Oxohexadecanoyl-CoA + H+ + Nicotinamide adenine dinucleotide - reduced  (cytosol)
   Rhea 31159, 31160; KEGG R04737; MetaNetX MNXR100548

27. 3-hydroxyacyl-CoA dehydrogenase (3-oxooctadecanoyl-CoA), peroxisomal, EC 1.1.1.35
   3-Oxooctadecanoyl-CoA + H+ + Nicotinamide adenine dinucleotide - reduced <=> (S)-3-Hydroxyoctadecanoyl-CoA + Nicotinamide adenine dinucleotide  (cytosol)
   Genes: NP_bin_29_GM001376
   MetaNetX MNXR100549

28. 3-hydroxyacyl-CoA dehydrogenase (3-oxooctadecanoyl-CoA), EC 1.1.1.35
   (S)-3-Hydroxyoctadecanoyl-CoA + Nicotinamide adenine dinucleotide => 3-Oxooctadecanoyl-CoA + H+ + Nicotinamide adenine dinucleotide - reduced  (cytosol)
   MetaNetX MNXR100549

Genes: NP_bin_29_GM001375, NP_bin_29_GM001505, NP_bin_29_GM000779, NP_bin_29_GM000778, NP_bin_29_GM000498, NP_bin_29_GM001377, NP_bin_29_GM001376